# Chloroalkane and chloroalkene degradation - Burkholderia humptydooensis MSMB43
KEGG pathway bud00625
Organism: Burkholderia humptydooensis MSMB43 (Prokaryotes > Bacteria > Betaproteobacteria > Burkholderia)
The steps and any description are KEGG's general ones. This genome's genes are matched to them by orthology.
Class: Metabolism > Xenobiotics biodegradation and metabolism

[Reactions]
Formaldehyde => Formate. Formaldehyde + NAD+ + H2O <=> Formate + NADH + H+ (R00604, EC 1.2.1.46). Catalysed by glutathione-independent formaldehyde dehydrogenase: AQ610_27920.
Chloroacetaldehyde => Chloroacetic acid. Chloroacetaldehyde + NAD+ + H2O <=> Chloroacetic acid + NADH + H+ (R05286, EC 1.2.1.3). Catalysed by aldehyde dehydrogenase (NAD+): AQ610_08745, AQ610_14060.
Chloroacetic acid => Glycolate. Chloroacetic acid + H2O <=> Glycolate + Hydrochloric acid (R05287, EC 3.8.1.2, 3.8.1.3). Catalysed by 2-haloacid dehalogenase: AQ610_07260, AQ610_29805; haloacetate dehalogenase: AQ610_17030.
trans-3-Chloro-2-propene-1-ol => trans-3-Chloroallyl aldehyde. trans-3-Chloro-2-propene-1-ol + NAD+ <=> trans-3-Chloroallyl aldehyde + NADH + H+ (R05233, EC 1.1.1.1). Catalysed by S-(hydroxymethyl)glutathione dehydrogenase / alcohol dehydrogenase: AQ610_15015; alcohol dehydrogenase, propanol-preferring: AQ610_30045, AQ610_30160.
trans-3-Chloroallyl aldehyde => trans-3-Chloroacrylic acid. trans-3-Chloroallyl aldehyde + H2O <=> trans-3-Chloroacrylic acid + 2 H+ (R05237, EC 1.2.1.3). Catalysed by aldehyde dehydrogenase (NAD+): AQ610_08745, AQ610_14060.
cis-3-Chloro-2-propene-1-ol => cis-3-Chloroallyl aldehyde. cis-3-Chloro-2-propene-1-ol + NAD+ <=> cis-3-Chloroallyl aldehyde + NADH + H+ (R05234, EC 1.1.1.1). Catalysed by S-(hydroxymethyl)glutathione dehydrogenase / alcohol dehydrogenase: AQ610_15015; alcohol dehydrogenase, propanol-preferring: AQ610_30045, AQ610_30160.
cis-3-Chloroallyl aldehyde => cis-3-Chloroacrylic acid. cis-3-Chloroallyl aldehyde + H2O <=> cis-3-Chloroacrylic acid + 2 H+ (R05238, EC 1.2.1.3). Catalysed by aldehyde dehydrogenase (NAD+): AQ610_08745, AQ610_14060.

[Other genes on the map]
AQ610_02300: haloacid dehalogenase
